# Cardiolipin Biosynthesis CL(18:1(9Z)/16:0/18:2(9Z,12Z)/18:1(9Z)) (SMP0079101, PW080117)

Organism: Bos taurus
Category: Metabolic

## Summary
Cardiolipin (CL) is an important component of the inner mitochondrial membrane where it constitutes about 20% of the total lipid composition. It is essential for the optimal function of numerous enzymes that are involved in mitochondrial energy metabolism. (Wikipedia) Cardiolipin biosynthesis occurs mainly in the mitochondria, but there also exists an alternative synthesis route for CDP-diacylglycerol that takes place in the endoplasmic reticulum. This second route may supplement this pathway. All membrane-localized enzymes are coloured dark green in the image. First, dihydroxyacetone phosphate (or glycerone phosphate) from glycolysis is used by the cytosolic enzyme glycerol-3-phosphate dehydrogenase [NAD(+)] to synthesize sn-glycerol 3-phosphate. Second, the mitochondrial outer membrane enzyme glycerol-3-phosphate acyltransferase esterifies an acyl-group to the sn-1 position of sn-glycerol 3-phosphate to form 1-acyl-sn-glycerol 3-phosphate (lysophosphatidic acid or LPA). Third, the enzyme 1-acyl-sn-glycerol-3-phosphate acyltransferase converts LPA into phosphatidic acid (PA or 1,2-diacyl-sn-glycerol 3-phosphate) by esterifying an acyl-group to the sn-2 position of the glycerol backbone. PA is then transferred to the inner mitochondrial membrane to continue cardiolipin synthesis. Fourth, magnesium-dependent phosphatidate cytidylyltransferase catalyzes the conversion of PA into CDP-diacylglycerol. Fifth, CDP-diacylglycerol--glycerol-3-phosphate 3-phosphatidyltransferase synthesizes phosphatidylglycerophosphate (PGP). Sixth, phosphatidylglycerophosphatase and protein-tyrosine phosphatase dephosphorylates PGP to form phosphatidylglycerol (PG). Last, cardiolipin synthase catalyzes the synthesis of cardiolipin by transferring a phosphatidyl group from a second CDP-diacylglycerol to PG. It requires a divalent metal cation cofactor.

## Reactions
1. NADH + Dihydroxyacetone phosphate + Hydrogen Ion => NAD + Glycerol 3-phosphate; catalysed by Glycerol-3-phosphate dehydrogenase [NAD(+)], cytoplasmic (GPD1)
2. Oleoyl-CoA + Glycerol 3-phosphate => Coenzyme A + LPA(18:1(9Z)/0:0); catalysed by Dihydroxyacetone phosphate acyltransferase (GNPAT)
3. LPA(18:1(9Z)/0:0) + Palmityl-CoA => Coenzyme A + PA(18:1(9Z)/16:0); catalysed by 1-acyl-sn-glycerol-3-phosphate acyltransferase delta (AGPAT4)
4. Transport: PA(18:1(9Z)/16:0) [Mitochondrial Outer Membrane] => PA(18:1(9Z)/16:0) [Mitochondrial Inner Membrane]
5. PA(18:1(9Z)/16:0) + Cytidine triphosphate => CDP-DG(18:1(9Z)/16:0) + Pyrophosphate; catalysed by Phosphatidate cytidylyltransferase 2 (CDS2); EC 2.7.7.41
6. CDP-DG(18:1(9Z)/16:0) + Glycerol 3-phosphate => Cytidine monophosphate + PGP(18:1(9Z)/16:0); catalysed by CDP-diacylglycerol--glycerol-3-phosphate 3-phosphatidyltransferase, mitochondrial (PGS1); EC 2.7.8.5
7. PGP(18:1(9Z)/16:0) + Water => PG(18:1(9Z)/16:0) + Phosphate; catalysed by Protein tyrosine phosphatase, mitochondrial 1 (PTPMT1)
8. CDP-DG(18:2(9Z,12Z)/18:1(9Z)) + PG(18:1(9Z)/16:0) => Cytidine monophosphate + CL(18:1(9Z)/16:0/18:2(9Z,12Z)/18:1(9Z)); catalysed by CRLS1 protein (CRLS1)

## Linked pathways
Glycolysis via Dihydroxyacetone phosphate

## Proteins
Glycerol-3-phosphate dehydrogenase [NAD(+)], cytoplasmic (GPD1, Q5EA88); Phosphatidate cytidylyltransferase 2 (CDS2, A0JNC1); Dihydroxyacetone phosphate acyltransferase (GNPAT, A4IF87); CDP-diacylglycerol--glycerol-3-phosphate 3-phosphatidyltransferase, mitochondrial (PGS1, Q2KJ28); CRLS1 protein (CRLS1, A5PJS7); Protein tyrosine phosphatase, mitochondrial 1 (PTPMT1, Q2NKZ7); 1-acyl-sn-glycerol-3-phosphate acyltransferase delta (AGPAT4, Q5E9R2)

## Metabolites
CDP-DG(18:1(9Z)/16:0); CDP-DG(18:2(9Z,12Z)/18:1(9Z)); CL(18:1(9Z)/16:0/18:2(9Z,12Z)/18:1(9Z)); Coenzyme A; Cytidine monophosphate; Cytidine triphosphate; Dihydroxyacetone phosphate; Glycerol 3-phosphate; Hydrogen Ion; LPA(18:1(9Z)/0:0); NAD; NADH; Oleoyl-CoA; PA(18:1(9Z)/16:0); PG(18:1(9Z)/16:0); PGP(18:1(9Z)/16:0); Palmityl-CoA; Phosphate; Pyrophosphate; Water